folate polyglutamylation in an organism or community that the file does not name
Subsystem of filtered-Reactions.tbl (DriesClose/Validation-PaRMMoSaHN), a genome-scale metabolic model of an organism or community that the file does not name. It holds 7 reactions and 3 genes.

1. 7,8-dihydropteroate:L-glutamate ligase (ADP-forming), EC 6.3.2.12
   ATP + L-Glutamate + Dihydropteroate => Phosphate + H+ + ADP + Dihydrofolate  (cytosol)
   Genes: KDHFCO_06995

2. Tetrahydrofolate:L-glutamate gamma-ligase (ADP-forming), EC 6.3.2.17
   ATP + L-Glutamate + Tetrahydrofolate => Phosphate + H+ + ADP + THF-L-glutamate  (cytosol)
   Genes: KDHFCO_06995

3. Formate:tetrahydrofolate ligase (ADP-forming), EC 6.3.4.3
   ATP + Formate + Tetrahydrofolate => Phosphate + ADP + 10-Formyltetrahydrofolate  (cytosol)
   Genes: KDHFCO_08270

4. 10-Formyltetrahydrofolate:L-glutamate ligase (ADP-forming), EC 6.3.2.12
   ATP + L-Glutamate + 10-Formyltetrahydrofolate => Phosphate + H+ + ADP + 10-Formyl-THF-L-glutamate  (cytosol)
   Genes: KDHFCO_06995

5. 10-Formyltetrahydrofolyl L-glutamate:L-glutamate gamma-ligase (ADP-forming), EC 6.3.2.17
   ATP + L-Glutamate + 10-Formyl-THF-L-glutamate => Phosphate + H+ + ADP + 10-Formyl-THF-polyglutamate  (cytosol)
   Genes: KDHFCO_06995

6. 5,10-Methylenetetrahydrofolate:glycine hydroxymethyltransferase, EC 2.1.2.1
   H2O + Glycine + 5-10-Methylenetetrahydrofolate <=> L-Serine + Tetrahydrofolate  (cytosol)
   Genes: KDHFCO_02995

7. 5,10-methylenetetrahydromethanopterin:glycine hydroxymethyltransferase, EC 2.1.2.1
   L-Serine + H4MPT => H2O + Glycine + 5,10-Methylenetetrahydromethanopterin  (cytosol)
   Genes: KDHFCO_02995

Genes: KDHFCO_06995, KDHFCO_08270, KDHFCO_02995